Pathway: Degradation of aromatic compounds - Jeongeupia wiesaeckerbachi
KEGG pathway jwk01220
Organism: Jeongeupia wiesaeckerbachi (Prokaryotes > Bacteria > Betaproteobacteria > Jeongeupia)
Projected from a reference pathway through KEGG orthologs, so not all of it need apply to this organism.
Only part of this genome's gene assignments is listed here.
Class: Pathway map

Microorganisms are known to be capable of degrading diverse chemical substances including man-made chemicals in the environment that are mostly aromatic compounds. This diagram illustrates combination patterns of reaction modules for biodegradation of aromatic compounds, consisting of three main types of ring dihydroxylation modules, followed by meta- or ortho-cleavage modules, together with an optional preprocessing module for converting methyl group to carboxyl group on the aromatic ring.

Reactions
- Acetaldehyde => Acetyl-CoA. Acetaldehyde + CoA + NAD+ <=> Acetyl-CoA + NADH + H+ (R00228, EC 1.2.1.10). Catalysed by acetaldehyde dehydrogenase / alcohol dehydrogenase: adhE (R0382_002980).
- 1-Hydroxymethylnaphthalene => 1-Naphthaldehyde. 1-Hydroxymethylnaphthalene + NAD+ <=> 1-Naphthaldehyde + NADH + H+ (R06917, EC 1.1.1.1). Catalysed by acetaldehyde dehydrogenase / alcohol dehydrogenase: adhE.
- (2-Naphthyl)methanol => 2-Naphthaldehyde. (2-Naphthyl)methanol + NAD+ <=> 2-Naphthaldehyde + NADH + H+ (R06927, EC 1.1.1.1). Catalysed by acetaldehyde dehydrogenase / alcohol dehydrogenase: adhE.
